A KEGG organism pathway
Organism: Xanthomonas citri pv. fuscans (Prokaryotes > Bacteria > other Gammaproteobacteria > Xanthomonas)
Genes are placed on KEGG's reference pathway by orthology. The organism may not use every step.

[Reaction sequence 1 (genes listed for only part of it)]
Step 1: Acetyl-CoA <=> Acetoacetyl-CoA. 2 Acetyl-CoA <=> CoA + Acetoacetyl-CoA (R00238, EC 2.3.1.9). Catalysed by acetyl-CoA C-acetyltransferase: fadI (XFF4834R_chr01840), atoB (XFF4834R_chr31520).
Step 2: Acetoacetyl-CoA + Acetyl-CoA => (S)-3-Hydroxy-3-methylglutaryl-CoA. Reaction R01978. No gene is listed for this step.
Step 3: (S)-3-Hydroxy-3-methylglutaryl-CoA => Acetoacetate + Acetyl-CoA. (S)-3-Hydroxy-3-methylglutaryl-CoA <=> Acetyl-CoA + Acetoacetate (R01360, EC 4.1.3.4). Catalysed by hydroxymethylglutaryl-CoA lyase: XFF4834R_chr19960.
Step 4: Acetoacetate <=> (R)-3-Hydroxybutanoate. (R)-3-Hydroxybutanoate + NAD+ <=> Acetoacetate + NADH + H+ (R01361, EC 1.1.1.30). Catalysed by 3-hydroxybutyrate dehydrogenase: XFF4834R_chr21510.
Step 5: From the product of step 3: Acetoacetate => Acetone. Reaction R01366. No gene is listed for this step.

[Further reactions]
  Succinate semialdehyde => Succinate. Succinate semialdehyde + NAD+ + H2O <=> Succinate + NADH + H+ (R00713, EC 1.2.1.16). Catalysed by succinate-semialdehyde dehydrogenase / glutarate-semialdehyde dehydrogenase: XFF4834R_chr24530.
  Succinate semialdehyde => Succinate. Succinate semialdehyde + NADP+ + H2O <=> Succinate + NADPH + H+ (R00714, EC 1.2.1.16, 1.2.1.79). Catalysed by succinate-semialdehyde dehydrogenase / glutarate-semialdehyde dehydrogenase: XFF4834R_chr24530.
  Acetoacetate <=> Acetoacetyl-CoA. Succinyl-CoA + Acetoacetate <=> Succinate + Acetoacetyl-CoA (R00410, EC 2.8.3.5). Catalysed by 3-oxoacid CoA-transferase subunit A: lpsI (XFF4834R_chr34720); 3-oxoacid CoA-transferase subunit B: lpsJ (XFF4834R_chr34710).
  Succinate <=> Fumarate. Quinone + Succinate <=> Hydroquinone + Fumarate (R02164, EC 1.3.5.1). Catalysed by succinate dehydrogenase flavoprotein subunit: sdhA (XFF4834R_chr21820); succinate dehydrogenase iron-sulfur subunit: sdhB (XFF4834R_chr21840); succinate dehydrogenase cytochrome b subunit: sdhC (XFF4834R_chr21800); succinate dehydrogenase membrane anchor subunit: XFF4834R_chr21810.
  Pyruvate => (S)-2-Acetolactate. (S)-2-Acetolactate + CO2 <=> 2 Pyruvate (R00226, EC 2.2.1.6). Catalysed by acetolactate synthase I/II/III large subunit: ilvG (XFF4834R_chr11950); acetolactate synthase II small subunit: ilvM (XFF4834R_chr11940).
  Crotonoyl-CoA => Butanoyl-CoA. Butanoyl-CoA + NAD+ <=> Crotonoyl-CoA + NADH + H+ (R01171, EC 1.3.1.44). Catalysed by enoyl-[acyl-carrier protein] reductase / trans-2-enoyl-CoA reductase (NAD+): XFF4834R_chr01120.
  Crotonoyl-CoA <=> (S)-3-Hydroxybutanoyl-CoA. (S)-3-Hydroxybutanoyl-CoA <=> Crotonoyl-CoA + H2O (R03026, EC 4.2.1.150, 4.2.1.17). Catalysed by short-chain-enoyl-CoA hydratase: XFF4834R_chr29290; 3-hydroxyacyl-CoA dehydrogenase / enoyl-CoA hydratase / 3-hydroxybutyryl-CoA epimerase: fadJ (XFF4834R_chr31830).
  (S)-3-Hydroxybutanoyl-CoA <=> Acetoacetyl-CoA. (S)-3-Hydroxybutanoyl-CoA + NAD+ <=> Acetoacetyl-CoA + NADH + H+ (R01975, EC 1.1.1.35). Catalysed by 3-hydroxyacyl-CoA dehydrogenase / enoyl-CoA hydratase / 3-hydroxybutyryl-CoA epimerase: fadJ; 3-hydroxyacyl-CoA dehydrogenase: fadB (XFF4834R_chr21160).
  (S)-3-Hydroxybutanoyl-CoA <=> (R)-3-Hydroxybutanoyl-CoA (R03276, EC 5.1.2.3). Catalysed by 3-hydroxyacyl-CoA dehydrogenase / enoyl-CoA hydratase / 3-hydroxybutyryl-CoA epimerase: fadJ.
  (R)-3-Hydroxybutanoyl-CoA <=> Acetoacetyl-CoA. (R)-3-Hydroxybutanoyl-CoA + NADP+ <=> Acetoacetyl-CoA + NADPH + H+ (R01977, EC 1.1.1.36). Catalysed by acetoacetyl-CoA reductase: XFF4834R_chr11610, XFF4834R_chr24120.
  (R)-3-Hydroxybutanoyl-CoA <=> Poly-beta-hydroxybutyrate. n (R)-3-Hydroxybutanoyl-CoA <=> Poly-beta-hydroxybutyrate + n CoA (R04254, EC 2.3.1.304). Catalysed by poly[(R)-3-hydroxyalkanoate] polymerase subunit PhaC: XFF4834R_chr21540; poly[(R)-3-hydroxyalkanoate] polymerase subunit PhaE: XFF4834R_chr21530.
  Poly-beta-hydroxybutyrate <=> (R)-3-((R)-3-Hydroxybutanoyloxy)butanoate. Poly-beta-hydroxybutyrate + H2O <=> Poly[(R)-3-hydroxybutanoate]x + (R)-3-((R)-3-Hydroxybutanoyloxy)butanoate (R05118, EC 3.1.1.75). Catalysed by poly(3-hydroxybutyrate) depolymerase: phaZ (XFF4834R_chr30970).
  2-Hydroxyglutarate <=> 2-Hydroxyglutaryl-CoA. Acetyl-CoA + 2-Hydroxyglutarate <=> Acetate + 2-Hydroxyglutaryl-CoA (R04000, EC 2.8.3.12). Catalysed by glutaconate CoA-transferase, subunit A: XFF4834R_chr03480; glutaconate CoA-transferase, subunit B: XFF4834R_chr03490.

Name of this pathway: Butanoate metabolism - Xanthomonas citri pv. fuscans
KEGG pathway xfu00650
Class: Metabolism > Carbohydrate metabolism
